AGORA2 Streptococcus mutans TCI 239: Cell wall biosynthesis
Organism: Streptococcus mutans TCI 239
60 reactions and 34 genes.

- CMP + 2 H+ + Plasmenylethanolamine ⇌ 1-Alkenyl-2-acylglycerol + CDP-ethanolamine(1-) in the cytosol. R07384, encoded by KAK_RS0101975 or WP_019313519.1.
- N-Acetyl-beta-D-mannosaminyl-1,4-N-acetyl-D- glucosaminyldiphosphoundecaprenol + 45 CDPglycerol ⇌ 45 CMP + 45 H+ + Prenol-45n teichoic acid in the cytosol. CDP-glycerol polyglycerophosphate glycerophosphotransferase, no gene assigned.
- 45 D-alanine + 45 ATP + Prenol-45n teichoic acid → 45 AMP + 45 H2O + 45 Diphosphate + Prenol-45n teichoic acid-alanine substituted in the cytosol. D-alanine-polyphosphoribitol ligase, encoded by KAK_RS0107540 and (dltC [WP_002262584.1] or KAK_RS0107530) and KAK_RS0107525 and KAK_RS0107535.
- Peptidoglycan polymer (n-1 subunits) + Prenol-45n teichoic acid-alanine substituted ⇌ glycerol teichoic acid (n=45), linked, D-ala substituted + Undecaprenyl phosphate in the cytosol. Teichoic acid D-alanine substituted export, no gene assigned.
- UDP-N-acetyl-alpha-D-glucosamine(2-) + Undecaprenyl phosphate → UMP + Undecaprenyl diphospho N-acetyl-glucosamine in the cytosol. UDP-N-acetylglucosamine:undecaprenylphosphate N-acetylglucosamine -1-phosphate transferase (EC 2.7.8.33), encoded by KAK_RS0100985.
- H2O + 30 UDP-N-acetyl-D-galactosamine(2-) + 30 UDPglucose ⇌ minor teichoic acid (acetylgalactosamine glucose phosphate, n=30) + 30 UDP + 30 UMP in the cytosol. Minor teichoic acid synthesis (n=30), no gene assigned.
- UDP-N-acetylmuramoyl-L-alanyl-gamma-D-glutamyl-L-lysyl-D-alanyl-D-alanine + Undecaprenyl phosphate → Undecaprenyl-diphospho-N-acetylmuramoyl-L-alanyl-gamma-D-glutamyl-L-lysyl-D-alanyl-D-alanine + UMP in the cytosol. phospho-N-acetylmuramoyl-pentapeptide-transferase (gamma-glutamate) (EC 2.7.8.13), encoded by WP_019313519.1 or KAK_RS0101975.
- Undecaprenyl-diphospho-N-acetylmuramoyl-L-alanyl-gamma-D-glutamyl-L-lysyl-D-alanyl-D-alanine + UDP-N-acetyl-alpha-D-glucosamine(2-) → H+ + Undecaprenyl-diphospho-N-acetylmuramoyl-(N-acetylglucosamine)-L-alanyl-gamma-D-glutamyl-L-lysyl-D-alanyl-D-alanine + UDP in the cytosol. UDP-N-acetylglucosamine-N-acetylmuramyl-(pentapeptide)pyrophosphoryl-undecaprenol N-acetylglucosamine transferase (EC 2.4.1.227), encoded by KAK_RS0102415 or WP_002266313.1.
- ATP + Ammonium + Undecaprenyl-diphospho-N-acetylmuramoyl-(N-acetylglucosamine)-L-alanyl-gamma-D-glutamyl-L-lysyl-D-alanyl-D-alanine → ADP + H+ + phosphate + Undecaprenyl-diphospho-N-acetylmuramoyl-(N-acetylglucosamine)-L-alanyl-D-isoglutaminyl-L-lysyl-D-alanyl-D-alanine in the cytosol. glutamine synthetase (uaaGgla) (EC 6.3.1.2), encoded by KAK_RS0101550.
- Undecaprenyl phosphate + UDP-N-acetylmuramoyl-L-alanyl-D-glutamyl-meso-2,6-diaminopimeloyl-D-alanyl-D-alanine → Undecaprenyl-diphospho-N-acetylmuramoyl-L-alanyl-D-glutamyl-meso-2,6-diaminopimeloyl-D-alanyl-D-alanine + UMP in the cytosol. phospho-N-acetylmuramoyl-pentapeptide-transferase (meso-2,6-diaminopimelate) (EC 2.7.8.13), encoded by KAK_RS0101975 or WP_019313519.1.
- UDP-N-acetyl-alpha-D-glucosamine(2-) + Undecaprenyl-diphospho-N-acetylmuramoyl-L-alanyl-D-glutamyl-meso-2,6-diaminopimeloyl-D-alanyl-D-alanine → H+ + Undecaprenyl-diphospho-N-acetylmuramoyl-(N-acetylglucosamine)-L-ala-D-glu-meso-2,6-diaminopimeloyl-D-ala-D-ala + UDP in the cytosol. UDP-N-acetylglucosamine-N-acetylmuramyl-(pentapeptide)pyrophosphoryl-undecaprenol N-acetylglucosamine transferase (EC 2.4.1.227), encoded by KAK_RS0102415 or WP_002266313.1.
- ATP + Ammonium + Undecaprenyl-diphospho-N-acetylmuramoyl-(N-acetylglucosamine)-L-ala-D-glu-meso-2,6-diaminopimeloyl-D-ala-D-ala → ADP + H+ + phosphate + Undecaprenyl-diphospho-N-acetylmuramoyl-(N-acetylglucosamine)-L-alanyl-D-glutaminyl-meso-2,6-diaminopimeloyl-D-alanyl-D-alanine in the cytosol. glutamine synthetase (uaagmda) (EC 6.3.1.2), encoded by KAK_RS0101550.
- Peptidoglycan polymer (n-1 subunits) + H+ + Undecaprenyl-diphospho-N-acetylmuramoyl-(N-acetylglucosamine)-L-ala-D-glu-meso-2,6-diaminopimeloyl-D-ala-D-ala → Peptidoglycan polymer (n subunits) + CO2 + Undecaprenyl diphosphate in the cytosol. Peptidoglycan subunit synthesis, encoded by KAK_RS0102030 or KAK_RS0108600 or KAK_RS0108790.
- H2O + Undecaprenyl diphosphate → H+ + phosphate + Undecaprenyl phosphate in the cytosol. undecaprenyl-diphosphatase (EC 3.6.1.27), encoded by KAK_RS0100975 or WP_002262750.1.
- Peptidoglycan polymer (n-1 subunits) + Prenol-45n teichoic acid-glucose substituted ⇌ glycerol teichoic acid (n=45), linked, glucose substituted + Undecaprenyl phosphate in the cytosol. Teichoic acid glucose substituted export, no gene assigned.
- Peptidoglycan polymer (n-1 subunits) + Prenol-45n teichoic acid ⇌ glycerol teichoic acid (n=45), linked, unsubstituted + Undecaprenyl phosphate in the cytosol. Teichoic acid unsubstituted export, no gene assigned.
- Prenol-45n teichoic acid + 45 UDPglucose ⇌ 45 H+ + Prenol-45n teichoic acid-glucose substituted + 45 UDP in the cytosol. Polyglycerol-phosphate alpha-glucosyltransferase, no gene assigned.
- Ethanolamine → Acetaldehyde + Ammonium in the cytosol. Ethanolamine ammonia-lyase (EC 4.3.1.7), encoded by KAK_RS0100270 or WP_019319305.1.
- Acetyl-CoA + D-Glucosamine 1-phosphate → N-Acetyl-D-glucosamine 1-phosphate + CoA + H+ in the cytosol. glucosamine-1-phosphate N-acetyltransferase (EC 2.3.1.157), encoded by KAK_RS0107275 and KAK_RS0107275.
- ATP + Ammonium + Undecaprenyl-diphospho-N-acetylmuramoyl-(N-acetylglucosamine)-L-alanyl-D-glutamyl-L-lysyl-D-alanyl-D-alanine → ADP + H+ + phosphate + Undecaprenyl-diphospho-N-acetylmuramoyl-(N-acetylglucosamine)-L-alanyl-D-glutaminyl-L-lysyl-D-alanyl-D-alanine in the cytosol. glutamine synthetase (uaaAgld) (EC 6.3.1.2), encoded by KAK_RS0101550.
- Glycerol 3-phosphate + fa6coa,Iso-C16:0 CoA Isohexadecanoyl-CoA ⇌ 1-hexadecanoyl-sn-glycerol 3-phosphate + CoA in the cytosol. Hexadecanoyl(palmitoyl)-glycerol-3-phosphate O-acyltransferase, encoded by WP_002263268.1 or (KAK_RS0100150 and KAK_RS0105410).
- 1,2-Diisoheptadecanoyl-sn-glycerol + UDPglucose ⇌ H+ + Monoglucosyl-1,2 diisoheptadecanoylglycerol + UDP in the cytosol. isoheptadecanoyl-UDP-glucosyltransferase (monoglucosyl), no gene assigned.
- Monoglucosyl-1,2 diisoheptadecanoylglycerol + UDPglucose ⇌ Diglucosyl-1,2 diisoheptadecanoylglycerol + H+ + UDP in the cytosol. isoheptadecanoyl-UDP-glucosyltransferase (diglucosyl), no gene assigned.
- 24 CDPglycerol + Diglucosyl-1,2 diisoheptadecanoylglycerol ⇌ 24 CMP + 24 H+ + Isoheptadecanoyllipoteichoic acid (n=24), linked, unsubstituted in the cytosol. isoheptadecanoyl-lipoteichoic acid synthesis (n=24), linked, unsubstituted (EC 2.7.8.12), no gene assigned.
- Isoheptadecanoyllipoteichoic acid (n=24), linked, unsubstituted + 24 UDPglucose ⇌ 24 H+ + Isoheptadecanoyllipoteichoic acid (n=24), linked, glucose substituted + 24 UDP in the cytosol. Isoheptadecanoyl-lipoteichoic acid synthesis n=24 linked glucose substituted, no gene assigned.
- 24 D-alanine + 24 ATP + Isoheptadecanoyllipoteichoic acid (n=24), linked, unsubstituted → 24 AMP + 24 H2O + Isoheptadecanoyllipoteichoic acid (n=24), linked, D-alanine substituted + 24 Diphosphate in the cytosol. Isoheptadecanoyl-lipoteichoic acid synthesis n=24 unlinked D-alanine substituted, encoded by KAK_RS0107525.
- Isoheptadecanoyllipoteichoic acid (n=24), linked, unsubstituted + 24 UDP-N-acetyl-alpha-D-glucosamine(2-) ⇌ 24 H+ + Isoheptadecanoyllipoteichoic acid (n=24), linked, N-acetyl-D-glucosamine + 24 UDP in the cytosol. isoheptadecanoyl-lipoteichoic acid synthesis (n=24), linked, N-acetylglucosamine substituted (EC 2.7.8.-), encoded by KAK_RS0100985.
- D-Glucosamine 1-phosphate ⇌ D-Glucosamine 6-phosphate in the cytosol. phosphoglucosamine mutase (EC 5.4.2.10), encoded by glmM [WP_002267731.1] or KAK_RS0106345.
- Glycerol 3-phosphate + Stearoyl-CoA (n-C18:0CoA) → 1-octadecanoyl-sn-glycerol 3-phosphate + CoA in the cytosol. Stearoyl-glycerol-3-phosphate O-acyltransferase, encoded by WP_002263268.1 or (KAK_RS0100150 and KAK_RS0105410).
- 1,2-Diacyl-sn-glycerol (dioctadecanoyl, n-C18:0) + UDPglucose → H+ + Monoglucosyl-1,2 distearoylglycerol + UDP in the cytosol. Stearoyl-UDP-glucosyltransferase monoglucosyl, no gene assigned.
- Monoglucosyl-1,2 distearoylglycerol + UDPglucose → Diglucosyl-1,2 distearoylglycerol + H+ + UDP in the cytosol. Stearoyl-UDP-glucosyltransferase diglucosyl, no gene assigned.
- 24 CDPglycerol + Diglucosyl-1,2 distearoylglycerol ⇌ 24 CMP + 24 H+ + Stearoyllipoteichoic acid (n=24), linked, unsubstituted in the cytosol. stearoyl-lipoteichoic acid synthesis (n=24), linked, unsubstituted (EC 2.7.8.12), no gene assigned.
- Stearoyllipoteichoic acid (n=24), linked, unsubstituted + 24 UDPglucose ⇌ 24 H+ + Stearoyllipoteichoic acid (n=24), linked, glucose substituted + 24 UDP in the cytosol. Stearoyl-lipoteichoic acsd synthesis n=24 linked glucose substituted, no gene assigned.
- 24 D-alanine + 24 ATP + Stearoyllipoteichoic acid (n=24), linked, unsubstituted → 24 AMP + 24 H2O + 24 Diphosphate + Stearoyllipoteichoic acid (n=24), linked, D-alanine substituted in the cytosol. Stearoyl-lipoteichoic acid synthesis n=24 unlinked D-alanine substituted, encoded by KAK_RS0107525.
- Stearoyllipoteichoic acid (n=24), linked, unsubstituted + 24 UDP-N-acetyl-alpha-D-glucosamine(2-) ⇌ 24 H+ + Stearoyllipoteichoic acid (n=24), linked, N-acetyl-D-glucosamine + 24 UDP in the cytosol. stearoyl-lipoteichoic acid synthesis (n=24), linked, N-acetylglucosamine substituted (EC 2.7.8.-), encoded by KAK_RS0100985.
- Glycerol 3-phosphate + Tetradecanoyl-CoA (n-C14:0CoA) ⇌ 1-tetradecanoyl-sn-glycerol 3-phosphate + CoA in the cytosol. Tetradecanoyl-CoA(myristoyl)-glycerol-3-phosphate O-acyltransferase, encoded by WP_002263268.1 or (KAK_RS0100150 and KAK_RS0105410).
- dTDP-4-dehydro-6-deoxy-alpha-D-glucose(2-) → dTDP-4-dehydro-6-deoxy-L-mannose(2-) in the cytosol. DTDP-4-Dehydrorhamnose 3, 5-Epimerase (EC 5.1.3.13), encoded by WP_002263085.1 or KAK_RS0106490.
- 24 CDPglycerol + Diglucosyl-1,2 dianteisoheptadecanoylglycerol ⇌ Anteisoheptadecanoyllipoteichoic acid (n=24), linked, unsubstituted + 24 CMP + 24 H+ in the cytosol. anteisoheptadecanoyl-lipoteichoic acid synthesis (n=24), linked, unsubstituted (EC 2.7.8.12), no gene assigned.
- Anteisoheptadecanoyllipoteichoic acid (n=24), linked, unsubstituted + 24 UDPglucose ⇌ Anteisoheptadecanoyllipoteichoic acid (n=24), linked, glucose substituted + 24 H+ + 24 UDP in the cytosol. Anteisoheptadecanoyl-lipoteichoic acid synthesis n=24 linked glucose substituted, no gene assigned.
- Anteisoheptadecanoyllipoteichoic acid (n=24), linked, unsubstituted + 24 D-alanine + 24 ATP → Anteisoheptadecanoyllipoteichoic acid (n=24), linked, D-alanine substituted + 24 AMP + 24 H2O + 24 Diphosphate in the cytosol. Anteisoheptadecanoyl-lipoteichoic acid synthesis n=24 unlinked D-alanine substituted, encoded by KAK_RS0107525.
- Anteisoheptadecanoyllipoteichoic acid (n=24), linked, unsubstituted + 24 UDP-N-acetyl-alpha-D-glucosamine(2-) ⇌ Anteisoheptadecanoyllipoteichoic acid (n=24), linked, N-acetyl-D-glucosamine + 24 H+ + 24 UDP in the cytosol. anteisoheptadecanoyl-lipoteichoic acid synthesis (n=24), linked, N-acetylglucosamine substituted (EC 2.7.8.-), encoded by KAK_RS0100985.
- 24 D-alanine + 24 ATP + Myristoyllipoteichoic acid (n=24), linked, unsubstituted → 24 AMP + 24 H2O + Myristoyllipoteichoic acid (n=24), linked, D-alanine substituted + 24 Diphosphate in the cytosol. Myristoyl-lipoteichoic acid synthesis n=24 unlinked D-alanine substituted, encoded by KAK_RS0107525.
- 24 D-alanine + 24 ATP + Palmitoyllipoteichoic acid (n=24), linked, unsubstituted → 24 AMP + 24 H2O + Palmitoyllipoteichoic acid (n=24), linked, D-alanine substituted + 24 Diphosphate in the cytosol. Palmitoyl-lipoteichoic acid synthesis n=24 unlinked D-alanine substituted, encoded by KAK_RS0107525.
- Anteisopentadecanoyllipoteichoic acid (n=24), linked, unsubstituted + 24 D-alanine + 24 ATP → Anteisopentadecanoyllipoteichoic acid (n=24), linked, D-alanine substituted + 24 AMP + 24 H2O + 24 Diphosphate in the cytosol. Anteisopentadecanoyl-lipoteichoic acid synthesis n=24 unlinked D-alanine substituted, encoded by KAK_RS0107525.
- 24 D-alanine + 24 ATP + Isotetradecanoyllipoteichoic acid (n=24), linked, unsubstituted → 24 AMP + 24 H2O + Isotetradecanoyllipoteichoic acid (n=24), linked, D-alanine substituted + 24 Diphosphate in the cytosol. Isotetradecanoyl-lipoteichoic acid synthesis n=24 unlinked D-alanine substituted, encoded by KAK_RS0107525.
- 24 D-alanine + 24 ATP + Isopentadecanoyllipoteichoic acid (n=24), linked, unsubstituted → 24 AMP + 24 H2O + Isopentadecanoyllipoteichoic acid (n=24), linked, D-alanine substituted + 24 Diphosphate in the cytosol. Isopentadecanoyl-lipoteichoic acid synthesis n=24 unlinked D-alanine substituted, encoded by KAK_RS0107525.
- 24 D-alanine + 24 ATP + Isohexadecanoyllipoteichoic acid (n=24), linked, unsubstituted → 24 AMP + 24 H2O + Isohexadecanoyllipoteichoic acid (n=24), linked, D-alanine substituted + 24 Diphosphate in the cytosol. Isohexadecanoyl-lipoteichoic acid synthesis n=24 unlinked D-alanine substituted, encoded by KAK_RS0107525.
- Myristoyllipoteichoic acid (n=24), linked, unsubstituted + 24 UDP-N-acetyl-alpha-D-glucosamine(2-) ⇌ 24 H+ + Myristoyllipoteichoic acid (n=24), linked, N-acetyl-D-glucosamine + 24 UDP in the cytosol. myristoyl-lipoteichoic acid synthesis (n=24), linked, N-acetylglucosamine substituted (EC 2.7.8.-), encoded by KAK_RS0100985.
- Palmitoyllipoteichoic acid (n=24), linked, unsubstituted + 24 UDP-N-acetyl-alpha-D-glucosamine(2-) ⇌ 24 H+ + Palmitoyllipoteichoic acid (n=24), linked, N-acetyl-D-glucosamine + 24 UDP in the cytosol. palmitoyl-lipoteichoic acid synthesis (n=24), linked, N-acetylglucosamine substituted (EC 2.7.8.-), encoded by KAK_RS0100985.
- Anteisopentadecanoyllipoteichoic acid (n=24), linked, unsubstituted + 24 UDP-N-acetyl-alpha-D-glucosamine(2-) ⇌ Anteisopentadecanoyllipoteichoic acid (n=24), linked, N-acetyl-D-glucosamine + 24 H+ + 24 UDP in the cytosol. anteisopentadecanoyl-lipoteichoic acid synthesis (n=24), linked, N-acetylglucosamine substituted (EC 2.7.8.-), encoded by KAK_RS0100985.
- Isotetradecanoyllipoteichoic acid (n=24), linked, unsubstituted + 24 UDP-N-acetyl-alpha-D-glucosamine(2-) ⇌ 24 H+ + Isotetradecanoyllipoteichoic acid (n=24), linked, N-acetyl-D-glucosamine + 24 UDP in the cytosol. isotetradecanoyl-lipoteichoic acid synthesis (n=24), linked, N-acetylglucosamine substituted (EC 2.7.8.-), encoded by KAK_RS0100985.
- Isopentadecanoyllipoteichoic acid (n=24), linked, unsubstituted + 24 UDP-N-acetyl-alpha-D-glucosamine(2-) ⇌ 24 H+ + Isopentadecanoyllipoteichoic acid (n=24), linked, N-acetyl-D-glucosamine + 24 UDP in the cytosol. isopentadecanoyl-lipoteichoic acid synthesis (n=24), linked, N-acetylglucosamine substituted (EC 2.7.8.-), encoded by KAK_RS0100985.
- Isohexadecanoyllipoteichoic acid (n=24), linked, unsubstituted + 24 UDP-N-acetyl-alpha-D-glucosamine(2-) ⇌ 24 H+ + Isohexadecanoyllipoteichoic acid (n=24), linked, N-acetyl-D-glucosamine + 24 UDP in the cytosol. isohexadecanoyl-lipoteichoic acid synthesis (n=24), linked, N-acetylglucosamine substituted (EC 2.7.8.-), encoded by KAK_RS0100985.
- H+ + NADPH + UDP-N-acetyl-3-O-(1-carboxyvinyl)-D-glucosamine → NADP+ + UDP-N-acetylmuramate in the cytosol. UDP-N-acetylenolpyruvoylglucosamine reductase (EC 1.1.1.158), encoded by murB [WP_002262836.1] or KAK_RS0104345.
- L-alanine + ATP + UDP-N-acetylmuramate → ADP + H+ + phosphate + UDP-N-acetylmuramoyl-L-alanine in the cytosol. UDP-N-acetylmuramoyl-L-alanine synthetase (EC 6.3.2.8), encoded by KAK_RS0107725.
- ATP + D-Glutamate + UDP-N-acetylmuramoyl-L-alanine → ADP + H+ + phosphate + UDP-N-acetylmuramoyl-L-alanyl-D-glutamate in the cytosol. UDP-N-acetylmuramoyl-L-alanyl-D-glutamate synthetase (EC 6.3.2.9), encoded by KAK_RS0102410 or WP_002268858.1.
- ATP + L-lysine + UDP-N-acetylmuramoyl-L-alanyl-D-glutamate ⇌ ADP + H+ + phosphate + UDP-N-acetylmuramoyl-L-alanyl-alpha-D-glutamyl-L-lysine in the cytosol. UDP-N-acetylmuramoyl-L-alanyl-D-glutamate:L-lysine ligase, encoded by KAK_RS0101315 or WP_002268013.1.
- meso-2,6-Diaminoheptanedioate + ATP + UDP-N-acetylmuramoyl-L-alanyl-D-glutamate → ADP + H+ + phosphate + UDP-N-acetylmuramoyl-L-alanyl-D-gamma-glutamyl-meso-2,6-diaminopimelate in the cytosol. UDP-N-acetylmuramoyl-L-alanyl-D-glutamyl-meso-2,6-diaminopimelate synthetase (EC 6.3.2.13), no gene assigned.
- D-Alanyl-D-alanine + ATP + UDP-N-acetylmuramoyl-L-alanyl-D-gamma-glutamyl-meso-2,6-diaminopimelate → ADP + H+ + phosphate + UDP-N-acetylmuramoyl-L-alanyl-D-glutamyl-meso-2,6-diaminopimeloyl-D-alanyl-D-alanine in the cytosol. UDP-N-acetylmuramoyl-L-alanyl-D-glutamyl-meso-2,6-diaminopimeloyl-D-alanyl-D-alanine synthetase (EC 6.3.2.15), no gene assigned.
- Farnesyl diphosphate + 8 Isopentenyl diphosphate → 8 Diphosphate + Undecaprenyl diphosphate in the cytosol. Undecaprenyl diphosphate synthase (EC 2.5.1.31), encoded by KAK_RS0107905.

Genes: KAK_RS0100985, KAK_RS0107540, dltC, KAK_RS0107530, KAK_RS0107525, KAK_RS0107535, KAK_RS0101315, WP_002268013.1, KAK_RS0101975, WP_019313519.1, KAK_RS0100270, WP_019319305.1, KAK_RS0107275, KAK_RS0101550, WP_002263268.1, KAK_RS0100150, KAK_RS0105410, KAK_RS0102030, KAK_RS0108600, KAK_RS0108790, glmM, KAK_RS0106345, WP_002263085.1, KAK_RS0106490, KAK_RS0102415, WP_002266313.1, KAK_RS0102410, WP_002268858.1, KAK_RS0107725, murB, KAK_RS0104345, KAK_RS0100975, WP_002262750.1, KAK_RS0107905